Glyoxylate Metabolism in Achromobacter xylosoxidans
Subsystem of Achromobacter xylosoxidans G1414 (cristalzucsd/Achromobacter_xylosoxidans), a genome-scale metabolic model of Achromobacter xylosoxidans. It holds 5 reactions and 5 genes.
The model file names no subsystems; reactions are grouped by the subsystem or pathway that their identifiers have in BiGG, VMH, KEGG or MetaCyc, so a group may be only a fragment of its pathway.

reaction | equation | compartment | EC | gene rule | PMID
Glycerate kinase | ATP + (R)-Glycerate → H+ + 3-Phospho-D-glycerate + ADP | cytoplasm | 2.7.1.31 | fig|222.442.peg.5528 | -
Dehydroglycine Hydratase | H+ + Dehydroglycine + H2O → Glyoxylate + Ammonium | cytoplasm | - | fig|222.442.peg.5431 | -
Glyoxalate carboligase | H+ + 2 Glyoxylate → 2-Hydroxy-3-oxopropanoate + CO2 | cytoplasm | 4.1.1.47 | fig|222.442.peg.4616 | -
Glycolate dehydrogenase (NAD) | H+ + Glyoxylate + Nicotinamide adenine dinucleotide - reduced → Glycolate + Nicotinamide adenine dinucleotide | cytoplasm | 1.1.1.79, 1.1.1.26, 1.1.1.29 | fig|222.442.peg.1146 or fig|222.442.peg.5411 | -
Glycolate dehydrogenase (NADP) | H+ + Glyoxylate + Nicotinamide adenine dinucleotide phosphate - reduced → Glycolate + Nicotinamide adenine dinucleotide phosphate | cytoplasm | 1.1.1.79 | fig|222.442.peg.1146 or fig|222.442.peg.5411 | -